Inositol phosphate metabolism in Streptococcus pneumoniae GA05245
Subsystem of AGORA2 Streptococcus pneumoniae GA05245, a genome-scale metabolic model of Streptococcus pneumoniae GA05245, version 2.01. It holds 3 reactions and 1 gene.

1. Myo-Inositol 1-Phosphatase, EC 3.1.3.25
   Water + 1D-myo-inositol 1-phosphate(2-) => myo-inositol + hydrogenphosphate  (cytosol)
   Genes: CN83_RS0106850
   Rhea 27673; KEGG R01185; MetaNetX MNXR101570

2. Myo-Inositol 3-Phosphatase, EC 3.1.3.25
   Water + 1D-myo-inositol 3-phosphate(2-) => myo-inositol + hydrogenphosphate  (cytosol)
   Genes: CN83_RS0106850
   Rhea 30742; KEGG R01187; MetaNetX MNXR101574

3. Myo-Inositol 4-Phosphatase, EC 3.1.3.25
   Water + 1D-myo-inositol 4-phosphate(2-) => myo-inositol + hydrogenphosphate  (cytosol)
   Genes: CN83_RS0106850
   Rhea 30738; KEGG R01186; MetaNetX MNXR101579